One subsystem of Phenylobacterium-zucineum (paromita98/RECONSTRUCTION-OF-GENOME-SCALE-METABOLIC-MODEL), a genome-scale metabolic model of Phenylobacterium zucineum: 9 reactions and 5 genes.

- ATP + L-Aspartate <=> ADP + 4-Phospho-L-aspartate in the cytosol. ATP:L-aspartate 4-phosphotransferase (EC 2.7.2.4), encoded by NC_011144_1_929450_928230.
- Phosphate + NADP + L-Aspartate4-semialdehyde <=> H+ + NADPH + 4-Phospho-L-aspartate in the cytosol. L-Aspartate-4-semialdehyde:NADP+ oxidoreductase (phosphorylating) (EC 1.2.1.11), encoded by NC_011144_1_93136_92144.
- Pyruvate + L-Aspartate4-semialdehyde => H+ + H2O + (2S,4S)-4-Hydroxy-2,3,4,5-tetrahydrodipicolinate in the cytosol. L-Aspartate-4-semialdehyde hydro-lyase (adding pyruvate and cyclizing) (EC 4.3.3.7, 4.2.1.52), encoded by NC_011144_1_2116812_2115943.
- H+ + NADH + (2S,4S)-4-Hydroxy-2,3,4,5-tetrahydrodipicolinate => H2O + NAD + tetrahydrodipicolinate in the cytosol. 2,3,4,5-Tetrahydrodipicolinate:NAD+ oxidoreductase (EC 1.17.1.8, 1.3.1.26), no gene assigned.
- H+ + NADPH + (2S,4S)-4-Hydroxy-2,3,4,5-tetrahydrodipicolinate => H2O + NADP + tetrahydrodipicolinate in the cytosol. 2,3,4,5-Tetrahydrodipicolinate:NADP+ oxidoreductase (EC 1.17.1.8, 1.3.1.26), no gene assigned.
- H2O + N-acetyl-LL-2,6-diaminopimelate => Acetate + LL-2,6-Diaminopimelate in the cytosol. N6-Acetyl-LL-2,6-diaminoheptanedioate amidohydrolase (EC 3.5.1.47, 3.1.1.62), no gene assigned.
- LL-2,6-Diaminopimelate <=> meso-2,6-Diaminopimelate in the cytosol. LL-2,6-Diaminoheptanedioate 2-epimerase (EC 5.1.1.7), encoded by NC_011144_1_120623_121426.
- H+ + meso-2,6-Diaminopimelate => CO2 + L-Lysine in the cytosol. meso-2,6-diaminoheptanedioate carboxy-lyase (L-lysine-forming) (EC 4.1.1.20), encoded by NC_011144_1_683848_682589.
- CoA + L-2-Acetamido-6-oxopimelate => H2O + Acetyl-CoA + tetrahydrodipicolinate in the cytosol. Acetyl-CoA:L-2,3,4,5-tetrahydrodipicolinate N2-acetyltransferase (EC 2.3.1.89), no gene assigned.

Genes: NC_011144_1_683848_682589, NC_011144_1_929450_928230, NC_011144_1_93136_92144, NC_011144_1_2116812_2115943, NC_011144_1_120623_121426

Subsystem: L-lysine biosynthesis II